# Cysteine and methionine metabolism - Corynebacterium diphtheriae NCTC11397
KEGG pathway cdip00270
Organism: Corynebacterium diphtheriae NCTC11397 (Prokaryotes > Bacteria > Actinomycetota > Corynebacterium)
Projected from a reference pathway through KEGG orthologs, so not all of it need apply to this organism.
Class: Metabolism > Amino acid metabolism

## Cysteine biosynthesis, serine => cysteine (module M00021, complete in this genome)
1) L-Serine <=> O-Acetyl-L-serine. L-Serine + Acetyl-CoA <=> O-Acetyl-L-serine + CoA (R00586, EC 2.3.1.30). Catalysed by serine O-acetyltransferase: cysE (ERS451417_01895).
2) O-Acetyl-L-serine + Hydrogen sulfide => L-Cysteine. O-Acetyl-L-serine + Hydrogen sulfide <=> L-Cysteine + Acetate (R00897, EC 2.5.1.47). Catalysed by cysteine synthase: cysK (ERS451417_01894).

## Methionine biosynthesis, aspartate => homoserine => methionine (module M00017, partly present)
1) L-Aspartate => 4-Phospho-L-aspartate. ATP + L-Aspartate <=> ADP + 4-Phospho-L-aspartate (R00480, EC 2.7.2.4). Catalysed by aspartate kinase: lysC (ERS451417_00199).
2) 4-Phospho-L-aspartate => L-Aspartate 4-semialdehyde. L-Aspartate 4-semialdehyde + Orthophosphate + NADP+ <=> 4-Phospho-L-aspartate + NADPH + H+ (R02291, EC 1.2.1.11). Catalysed by aspartate-semialdehyde dehydrogenase: asd (ERS451417_00200).
3) L-Aspartate 4-semialdehyde <=> L-Homoserine. L-Homoserine + NAD+ <=> L-Aspartate 4-semialdehyde + NADH + H+ (R01773, EC 1.1.1.3). Catalysed by homoserine dehydrogenase: hom (ERS451417_00946). Alternatively: L-Homoserine + NADP+ <=> L-Aspartate 4-semialdehyde + NADPH + H+ (R01775, EC 1.1.1.3). Catalysed by homoserine dehydrogenase: hom.
4) L-Homoserine <=> O-Succinyl-L-homoserine. Succinyl-CoA + L-Homoserine <=> CoA + O-Succinyl-L-homoserine (R01777, EC 2.3.1.46). Catalysed by homoserine O-acetyltransferase/O-succinyltransferase: metX (ERS451417_00554).
5) O-Succinyl-L-homoserine => L-Cystathionine. Reaction R03260. No gene is listed for this step.
6) From the product of step 3: L-Homoserine => O-Phospho-L-homoserine. ATP + L-Homoserine <=> ADP + O-Phospho-L-homoserine (R01771, EC 2.7.1.39). Catalysed by homoserine kinase: thrB (ERS451417_00947).
7) O-Phospho-L-homoserine => L-Cystathionine. Reaction R13363. No gene is listed for this step.
8) L-Cystathionine => L-Homocysteine. L-Cystathionine + H2O <=> L-Homocysteine + Ammonia + Pyruvate (R01286, EC 4.4.1.13). Catalysed by cysteine-S-conjugate beta-lyase: aecD (ERS451417_01753).
9) L-Homocysteine => L-Methionine. 5-Methyltetrahydrofolate + L-Homocysteine <=> Tetrahydrofolate + L-Methionine (R00946, EC 2.1.1.13). Catalysed by 5-methyltetrahydrofolate--homocysteine methyltransferase: metH (ERS451417_01259).

## Methionine degradation (module M00035, partly present)
1) L-Methionine => S-Adenosyl-L-methionine. Orthophosphate + Diphosphate + S-Adenosyl-L-methionine <=> ATP + L-Methionine + H2O (R00177, EC 2.5.1.6). Catalysed by S-adenosylmethionine synthetase: metK (ERS451417_01325).
2) S-Adenosyl-L-methionine => S-Adenosyl-L-homocysteine. Reaction R04858. No gene is listed for this step.
3) S-Adenosyl-L-homocysteine => L-Homocysteine. S-Adenosyl-L-homocysteine + H2O <=> Adenosine + L-Homocysteine (R00192, EC 3.13.2.1). Catalysed by adenosylhomocysteinase: ahcY (ERS451417_00627).
4) L-Serine + L-Homocysteine => L-Cystathionine. Reaction R01290. No gene is listed for this step.

## Further reactions
- 5'-Methylthioadenosine => 5-Methylthio-D-ribose. 5'-Methylthioadenosine + H2O <=> Adenine + 5-Methylthio-D-ribose (R01401, EC 3.2.2.9). Catalysed by adenosylhomocysteine nucleosidase: ERS451417_02168.
- 5'-Methylthioadenosine => S-Methyl-5-thio-D-ribose 1-phosphate. 5'-Methylthioadenosine + Orthophosphate <=> Adenine + S-Methyl-5-thio-D-ribose 1-phosphate (R01402, EC 2.4.2.28). Catalysed by purine-nucleoside/S-methyl-5'-thioadenosine phosphorylase / adenosine deaminase: yfiH (ERS451417_01616).
- S-Adenosyl-L-homocysteine => S-Ribosyl-L-homocysteine. S-Adenosyl-L-homocysteine + H2O <=> S-Ribosyl-L-homocysteine + Adenine (R00194, EC 3.2.2.9). Catalysed by adenosylhomocysteine nucleosidase: ERS451417_02168.
- Methanethiol => L-Methionine. O-Acetyl-L-homoserine + Methanethiol <=> L-Methionine + Acetate (R00651, EC 2.5.1.49). Catalysed by O-acetylhomoserine (thiol)-lyase: metY (ERS451417_00562).
- L-Homoserine => O-Acetyl-L-homoserine. Acetyl-CoA + L-Homoserine <=> CoA + O-Acetyl-L-homoserine (R01776, EC 2.3.1.31). Catalysed by homoserine O-acetyltransferase/O-succinyltransferase: metX.
- O-Acetyl-L-homoserine => L-Homocysteine. O-Acetyl-L-homoserine + Hydrogen sulfide <=> L-Homocysteine + Acetate (R01287, EC 2.5.1.49). Catalysed by O-acetylhomoserine (thiol)-lyase: metY.
- O-Acetyl-L-homoserine => L-Homocysteine. O-Acetyl-L-homoserine + Thiosulfate + Thioredoxin + H+ <=> L-Homocysteine + Sulfite + Thioredoxin disulfide + Acetate (R02026). Catalysed by O-acetylhomoserine (thiol)-lyase: metY.
- 2-Oxobutanoate <=> (S)-2-Aminobutanoate. (S)-2-Aminobutanoate + 2-Oxoglutarate <=> 2-Oxobutanoate + L-Glutamate (R10991, EC 2.6.1.42). Catalysed by branched-chain amino acid aminotransferase: ilvE (ERS451417_01660).
- L-Cysteine <=> Pyruvate. L-Cysteine + H2O <=> Hydrogen sulfide + Pyruvate + Ammonia (R00782, EC 4.4.1.13). Catalysed by cysteine-S-conjugate beta-lyase: aecD.
- Mercaptopyruvate => 3-Mercaptolactate. 3-Mercaptolactate + NAD+ <=> Mercaptopyruvate + NADH + H+ (R03104, EC 1.1.1.27). Catalysed by L-lactate dehydrogenase: ldh (ERS451417_00349), ldhA (ERS451417_02277).
- Mercaptopyruvate => Pyruvate. Mercaptopyruvate + Thioredoxin <=> Hydrogen sulfide + Pyruvate + Thioredoxin disulfide (R03105, EC 2.8.1.2). Catalysed by thiosulfate/3-mercaptopyruvate sulfurtransferase: sseA (ERS451417_00583), sseC (ERS451417_01271), sseB (ERS451417_02125).
- L-Cystine => Thiocysteine. L-Cystine + H2O <=> Pyruvate + Ammonia + Thiocysteine (R02408, EC 4.4.1.13). Catalysed by cysteine-S-conjugate beta-lyase: aecD.
- L-Serine => Dehydroalanine. L-Serine <=> Dehydroalanine + H2O (R00590, EC 4.3.1.17). Catalysed by L-serine dehydratase: sdaA (ERS451417_00413), sdaB (ERS451417_01360).
- O-Phospho-L-serine <=> 3-Phosphonooxypyruvate. O-Phospho-L-serine + 2-Oxoglutarate <=> 3-Phosphonooxypyruvate + L-Glutamate (R04173, EC 2.6.1.52). Catalysed by phosphoserine aminotransferase: serC (ERS451417_00712).
- 3-Phosphonooxypyruvate <=> 3-Phospho-D-glycerate. 3-Phospho-D-glycerate + NAD+ <=> 3-Phosphonooxypyruvate + NADH + H+ (R01513, EC 1.1.1.95). Catalysed by D-3-phosphoglycerate dehydrogenase / 2-oxoglutarate reductase: serA (ERS451417_01014).
- O-Phospho-L-serine => L-Cysteine. O-Phospho-L-serine + Hydrogen sulfide <=> L-Cysteine + Orthophosphate (R07274, EC 2.5.1.47). Catalysed by cysteine synthase: cysK.
- (2R)-3-Sulfolactate <=> 3-Sulfopyruvate. (2R)-3-Sulfolactate + NAD+ <=> 3-Sulfopyruvate + NADH + H+ (R07136, EC 1.1.1.37). Catalysed by malate dehydrogenase: mdh (ERS451417_01803).

## Modules complete in this genome
- Cysteine biosynthesis, serine => cysteine (M00021)
